Pantothenate and CoA biosynthesis in Bacteroides thetaiotaomicron
Subsystem of Bacteroides_thetaiotaomicron (ChildrenGutMicrobialGEMs), a genome-scale metabolic model of Bacteroides thetaiotaomicron. It holds 11 reactions.

1. ATP:pantothenate 4'-phosphotransferase (rxn12510), EC 2.7.1.33
   ATP + PAN <-> ADP + 4-phosphopantothenate  (cyrosol)

2. phosphopantothenate-cysteine ligase (rxn09177), EC 6.3.2.5
   CTP + L-Cysteine + 4-phosphopantothenate -> PPi + CMP + (R)-4'-Phosphopantothenoyl-L-cysteine  (cyrosol)

3. N-[(R)-4'-Phosphopantothenoyl]-L-cysteine carboxy-lyase (rxn02341), EC 4.1.1.36
   H+ + (R)-4'-Phosphopantothenoyl-L-cysteine -> CO2 + Phosphopantetheine  (cyrosol)

4. ATP:pantetheine-4'-phosphate adenylyltransferase (rxn02175), EC 2.7.7.3
   ATP + Phosphopantetheine <-> PPi + Dephospho-CoA  (cyrosol)

5. ATP:dephospho-CoA 3'-phosphotransferase (rxn00100), EC 2.7.1.24
   ATP + Dephospho-CoA -> ADP + CoA  (cyrosol)

6. 4 Phosphopantothenate L cysteine ligase (rxn12512), EC 6.3.2.5
   ATP + L-Cysteine + 4-phosphopantothenate -> PPi + (R)-4'-Phosphopantothenoyl-L-cysteine + AMP  (cyrosol)

7. 2,3-Dihydroxy-3-methylbutanoate:NADP+ oxidoreductase (isomerizing) (rxn02186), EC 1.1.1.86
   H+ + NADPH + ALCTT <-> NADP + 2,3-Dihydroxy-isovalerate  (cyrosol)

8. 2,3-Dihydroxy-3-methylbutanoate hydro-lyase (rxn00898), EC 4.2.1.9
   2,3-Dihydroxy-isovalerate -> H2O + 3-Methyl-2-oxobutanoate  (cyrosol)

9. 5,10-Methylenetetrahydrofolate:3-methyl-2-oxobutanoate (rxn00912), EC 2.1.2.11
   H2O + 3-Methyl-2-oxobutanoate + 5-10-Methylenetetrahydrofolate <-> Tetrahydrofolate + 2-Dehydropantoate  (cyrosol)

10. Pantoate NADP 2 oxidoreductase (rxn01790), EC 1.1.1.169
   NADP + Pantoate <-> H+ + NADPH + 2-Dehydropantoate  (cyrosol)

11. CoA:apo-[acyl-carrier-protein] pantetheinephosphotransferase (rxn06023), EC 2.7.8.-
   CoA + apo-ACP -> ACP + Adenosine 3-5-bisphosphate  (cyrosol)
   Genes: unknown gene